One subsystem of lane122s000521_bin.1.s (franciscozorrilla/soil_auxo), a genome-scale metabolic model of an organism or community that the file does not name: 11 reactions and 13 genes.
The model file names no subsystems; reactions are grouped by the subsystem or pathway that their identifiers have in BiGG, VMH, KEGG or MetaCyc, so a group may be only a fragment of its pathway.

- (S)-2-Hydroxyglutarate + Nicotinamide adenine dinucleotide <=> 2-Oxoglutarate + H+ + Nicotinamide adenine dinucleotide - reduced in the cytosol. (S)-alpha-hydroxyglutarate dehydrogenase (EC 1.1.1.272, 1.1.1.399), no gene assigned. MetaNetX MNXR95630.
- Nicotinamide adenine dinucleotide phosphate + D-Serine <=> 2-Aminomalonate semialdehyde + H+ + Nicotinamide adenine dinucleotide phosphate - reduced in the cytosol. D-serine dehydrogenase, encoded by NODE_19_length_92594_cov_102_813926_8 or NODE_4_length_366559_cov_109_456336_123. Rhea 30107, 30108; MetaNetX MNXR97797.
- Nicotinamide adenine dinucleotide phosphate + L-Serine <=> 2-Aminomalonate semialdehyde + H+ + Nicotinamide adenine dinucleotide phosphate - reduced in the cytosol. L-serine dehydrogenase (EC 1.1.1.276), encoded by NODE_19_length_92594_cov_102_813926_8 or NODE_4_length_366559_cov_109_456336_123. Rhea 21596, 21597; KEGG R06126; MetaNetX MNXR101242.
- L-Serine + 5,6,7,8-Tetrahydrofolate <=> Glycine + H2O + 5,10-Methylenetetrahydrofolate in the cytosol. Glycine hydroxymethyltransferase, reversible (EC 2.1.2.1), encoded by NODE_12_length_155281_cov_115_950729_109 or NODE_5_length_284502_cov_90_613058_174. Rhea 15481, 15482; KEGG R00945; MetaNetX MNXR100142.
- ATP + (R)-Glycerate => D-Glycerate 2-phosphate + ADP + H+ in the cytosol. Glycerate kinase (EC 2.7.1.165, 2.7.1.31), encoded by NODE_23_length_67629_cov_117_802123_1. Rhea 27377, 27378; KEGG R08572; MetaNetX MNXR100329.
- 3-Phospho-D-glycerate + Nicotinamide adenine dinucleotide => 3-Phosphohydroxypyruvate + H+ + Nicotinamide adenine dinucleotide - reduced in the cytosol. Phosphoglycerate dehydrogenase (EC 1.1.1.95), encoded by NODE_6_length_283927_cov_100_178531_216. Rhea 12641, 12642; KEGG R01513; MetaNetX MNXR102527.
- 3-Phosphohydroxypyruvate + L-Glutamate => 2-Oxoglutarate + O-Phospho-L-serine in the cytosol. Phosphoserine transaminase (EC 2.6.1.52), encoded by NODE_1_length_1184269_cov_106_342662_434 or NODE_6_length_283927_cov_100_178531_215. Rhea 14329, 14330; KEGG R04173; MetaNetX MNXR103225.
- H2O + O2 + Sarcosine => Formaldehyde + Glycine + Hydrogen peroxide in the cytosol. Sarcosine oxidase (EC 1.5.3.1), encoded by NODE_15_length_122326_cov_110_194300_125. Rhea 13313, 13314; KEGG R00610; MetaNetX MNXR104272.
- D-Serine => Ammonium + Pyruvate in the cytosol. D-serine deaminase (EC 4.3.1.18), encoded by NODE_1_length_1184269_cov_106_342662_841. Rhea 13977, 13978; KEGG R00221; MetaNetX MNXR104338.
- L-Serine => Ammonium + Pyruvate in the cytosol. L-serine deaminase (EC 4.3.1.15, 4.3.1.17, 4.3.1.19), encoded by NODE_4_length_366559_cov_109_456336_126 and NODE_4_length_366559_cov_109_456336_127. Rhea 19169, 19170; KEGG R00220, R00223; MetaNetX MNXR104339.
- Nicotinamide adenine dinucleotide + L-Threonine => L-2-Amino-3-oxobutanoate + H+ + Nicotinamide adenine dinucleotide - reduced in the cytosol. L-threonine dehydrogenase (EC 1.1.1.103), encoded by NODE_2_length_626052_cov_98_809841_105. Rhea 13161, 13162; KEGG R01465; MetaNetX MNXR103402.

Genes: NODE_19_length_92594_cov_102_813926_8, NODE_4_length_366559_cov_109_456336_123, NODE_12_length_155281_cov_115_950729_109, NODE_5_length_284502_cov_90_613058_174, NODE_23_length_67629_cov_117_802123_1, NODE_6_length_283927_cov_100_178531_216, NODE_1_length_1184269_cov_106_342662_434, NODE_6_length_283927_cov_100_178531_215, NODE_15_length_122326_cov_110_194300_125, NODE_1_length_1184269_cov_106_342662_841, NODE_4_length_366559_cov_109_456336_126, NODE_4_length_366559_cov_109_456336_127, NODE_2_length_626052_cov_98_809841_105

Subsystem: Glycine and Serine Metabolism